Pyrimidine catabolism in Streptococcus agalactiae GB00082
Subsystem of AGORA2 Streptococcus agalactiae GB00082, a genome-scale metabolic model of Streptococcus agalactiae GB00082, version 2.01. It holds 12 reactions and 13 genes.

- 2-Deoxy-5-hydroxymethylcytidine-5-diphosphate + ATP <-> 2-Deoxy-5-hydroxymethylcytidine-5-triphosphate + ADP in the cytosol. ATP:2-deoxy-5-hydroxymethylcytidine-5-diphosphate phosphotransferase, encoded by WP_000438314.1.
- dCMP + H2O + H+ -> dUMP + Ammonium in the cytosol. dCMP deaminase irreversible, encoded by SAG0306_RS114965.
- dUMP + H2O -> Deoxyuridine + phosphate in the cytosol. 5-Nucleotidase (dUMP) (EC 3.1.3.5, 3.1.3.89), encoded by SAG0306_RS118325.
- dCTP + 2 H2O -> dUMP + Ammonium + Diphosphate in the cytosol. dCTP aminohydrolase (dUMP-forming), encoded by WP_000526762.1 or SAG0306_RS119065.
- dUTP + H2O -> dUMP + H+ + Diphosphate in the cytosol. DUTP Diphosphatase (EC 3.6.1.-, 3.6.1.23, 3.6.1.9), encoded by (SAG0306_RS113970 or WP_000049186.1) or (SAG0306_RS114105 or WP_000905327.1).
- H2O + UMP -> phosphate + Uridine in the cytosol. 5-Nucleotidase (UMP) (EC 3.1.3.5), encoded by SAG0306_RS118325.
- phosphate + Uridine <-> alpha-D-Ribose 1-phosphate + uracil in the cytosol. Pyrimidine-Nucleoside Phosphorylase (Uracil) (EC 2.4.2.2, 2.4.2.3), encoded by udp [WP_001182060.1] or SAG0306_RS118990 or SAG0306_RS112965.
- dCMP + H2O -> Deoxycytidine + phosphate in the cytosol. 5-Nucleotidase (dCMP) (EC 3.1.3.5, 3.1.3.89), encoded by SAG0306_RS118325.
- Deoxycytidine + H2O + H+ -> Deoxyuridine + Ammonium in the cytosol. Deoxycytidine Deaminase (EC 3.5.4.5), encoded by (WP_000526762.1 or SAG0306_RS119065) or SAG0306_RS116325.
- CMP + H2O -> Cytidine + phosphate in the cytosol. 5-Nucleotidase (CMP) (EC 3.1.3.5, 3.1.3.91), encoded by SAG0306_RS118325.
- Cytidine + H2O + H+ -> Ammonium + Uridine in the cytosol. Cytidine Deaminase (EC 3.5.4.5), encoded by (SAG0306_RS119065 or WP_000526762.1) or SAG0306_RS116325.
- dTMP + H2O -> phosphate + Thymidine in the cytosol. 5-Nucleotidase (dTMP) (EC 3.1.3.35, 3.1.3.5, 3.1.3.89), encoded by SAG0306_RS118325.

Genes: WP_000438314.1, SAG0306_RS119065, WP_000526762.1, SAG0306_RS116325, SAG0306_RS114965, SAG0306_RS113970, WP_000049186.1, SAG0306_RS114105, WP_000905327.1, SAG0306_RS118325, udp, SAG0306_RS118990, SAG0306_RS112965